One subsystem of Psychrobacter_sp_A19_bc63_testmultiplegenomes (TheMEMOLab/SalmonMicrobialGenomeAtlas_SMGA), a genome-scale metabolic model of an organism or community that the file does not name: 109 reactions and 34 genes (part 1 of 2).

reaction | equation | compartment | EC | gene rule | PMID
3-hydroxyacyl-[acyl-carrier-protein] dehydratase (n-C12:1) | (R)-3-hydroxy-cis-dodec-5-enoyl-[acyl-carrier protein] => H2O + trans-3-cis-5-dodecenoyl-[acyl-carrier protein] | cytosol | 4.2.1.61 | Psychrobacter_sp._A19_bc63__testmultiplegenomes.RAST.CDS.2339 | -
3-hydroxyacyl-[acyl-carrier-protein] dehydratase (n-C14:1) | (R)-3-hydroxy-cis-myristol-7-eoyl-[acyl-carrier protein] => H2O + trans-3-cis-7-myristoleoyl-[acyl-carrier protein] | cytosol | 4.2.1.61 | Psychrobacter_sp._A19_bc63__testmultiplegenomes.RAST.CDS.2339 | -
10-methyl-3-oxo-undecanoyl-ACPNADP+ oxidoreductase | 10-methyl-3-oxo-undecanoyl-ACP + H+ + NADPH <=> 10-methyl-3-hydroxy-undecanoyl-ACP + NADP+ | cytosol | - | Psychrobacter_sp._A19_bc63__testmultiplegenomes.RAST.CDS.448 | -
10-methyl-3-oxo-dodecanoyl-ACPNADP+ oxidoreductase | 10-methyl-3-oxo-dodecanoyl-ACP + H+ + NADPH <=> 10-methyl-3-hydroxy-dodecanoyl-ACP + NADP+ | cytosol | - | Psychrobacter_sp._A19_bc63__testmultiplegenomes.RAST.CDS.448 | -
10-methyl-3-hydroxy-dodecanoyl-ACP hydro-lyase | 10-methyl-3-hydroxy-dodecanoyl-ACP => 10-methyl-trans-dodec-2-enoyl-ACP + H2O | cytosol | - | Psychrobacter_sp._A19_bc63__testmultiplegenomes.RAST.CDS.2339 | -
10-methyl-trans-dodec-2-enoyl-ACPNAD+ oxidoreductase (A-specific) | 10-methyl-trans-dodec-2-enoyl-ACP + H+ + NADH => 10-methyl-dodecanoyl-ACP + NAD+ | cytosol | - | Psychrobacter_sp._A19_bc63__testmultiplegenomes.RAST.CDS.1584 | -
11-methyl-3-oxo-dodecanoyl-ACPNADP+ oxidoreductase | 11-methyl-3-oxo-dodecanoyl-ACP + H+ + NADPH <=> 11-methyl-3-hydroxy-dodecanoyl-ACP + NADP+ | cytosol | - | Psychrobacter_sp._A19_bc63__testmultiplegenomes.RAST.CDS.448 | -
11-methyl-3-hydroxy-dodecanoyl-ACP hydro-lyase | 11-methyl-3-hydroxy-dodecanoyl-ACP => 11-methyl-trans-dodec-2-enoyl-ACP + H2O | cytosol | - | Psychrobacter_sp._A19_bc63__testmultiplegenomes.RAST.CDS.2339 | -
11-methyl-trans-dodec-2-enoyl-ACPNAD+ oxidoreductase (A-specific) | 11-methyl-trans-dodec-2-enoyl-ACP + H+ + NADH => 11-methyl-dodecanoyl-ACP + NAD+ | cytosol | - | Psychrobacter_sp._A19_bc63__testmultiplegenomes.RAST.CDS.1584 | -
12-methyl-3-oxo-tridecanoyl-ACPNADP+ oxidoreductase | 12-methyl-3-oxo-tridecanoyl-ACP + H+ + NADPH <=> 12-methyl-3-hydroxy-tridecanoyl-ACP + NADP+ | cytosol | - | Psychrobacter_sp._A19_bc63__testmultiplegenomes.RAST.CDS.448 | -
12-methyl-3-oxo-tetra-decanoyl-ACPNADP+ oxidoreductase | 12-methyl-3-oxo-tetra-decanoyl-ACP + H+ + NADPH <=> 12-methyl-3-hydroxy-tetra-decanoyl-ACP + NADP+ | cytosol | - | Psychrobacter_sp._A19_bc63__testmultiplegenomes.RAST.CDS.448 | -
13-methyl-3-oxo-tetra-decanoyl-ACPNADP+ oxidoreductase | 13-methyl-3-oxo-tetra-decanoyl-ACP + H+ + NADPH <=> 13-methyl-3-hydroxy-tetra-decanoyl-ACP + NADP+ | cytosol | - | Psychrobacter_sp._A19_bc63__testmultiplegenomes.RAST.CDS.448 | -
14-methyl-3-oxo-pentadecanoyl-ACPNADP+ oxidoreductase | 14-methyl-3-oxo-pentadecanoyl-ACP + H+ + NADPH <=> 14-methyl-3-hydroxy-pentadecanoyl-ACP + NADP+ | cytosol | - | Psychrobacter_sp._A19_bc63__testmultiplegenomes.RAST.CDS.448 | -
14-methyl-3-oxo-hexa-decanoyl-ACPNADP+ oxidoreductase | 14-methyl-3-oxo-hexa-decanoyl-ACP + H+ + NADPH <=> 14-methyl-3-hydroxy-hexa-decanoyl-ACP + NADP+ | cytosol | - | Psychrobacter_sp._A19_bc63__testmultiplegenomes.RAST.CDS.448 | -
14-methyl-3-hydroxy-hexa-decanoyl-ACP hydro-lyase | 14-methyl-3-hydroxy-hexa-decanoyl-ACP => 14-methyl-trans-hexa-dec-2-enoyl-ACP + H2O | cytosol | - | Psychrobacter_sp._A19_bc63__testmultiplegenomes.RAST.CDS.2339 | -
14-methyl-trans-hexa-dec-2-enoyl-ACPNAD+ oxidoreductase (A-specific) | 14-methyl-trans-hexa-dec-2-enoyl-ACP + H+ + NADH => 14-methyl-hexa-decanoyl-ACP + NAD+ | cytosol | - | Psychrobacter_sp._A19_bc63__testmultiplegenomes.RAST.CDS.1584 | -
15-methyl-3-oxo-hexa-decanoyl-ACPNADP+ oxidoreductase | 15-methyl-3-oxo-hexa-decanoyl-ACP + H+ + NADPH <=> 15-methyl-3-hydroxy-hexa-decanoyl-ACP + NADP+ | cytosol | - | Psychrobacter_sp._A19_bc63__testmultiplegenomes.RAST.CDS.448 | -
15-methyl-3-hydroxy-hexa-decanoyl-ACP hydro-lyase | 15-methyl-3-hydroxy-hexa-decanoyl-ACP => 15-methyl-trans-hexa-dec-2-enoyl-ACP + H2O | cytosol | - | Psychrobacter_sp._A19_bc63__testmultiplegenomes.RAST.CDS.2339 | -
15-methyl-trans-hexa-dec-2-enoyl-ACPNAD+ oxidoreductase (A-specific) | 15-methyl-trans-hexa-dec-2-enoyl-ACP + H+ + NADH => 15-methyl-hexa-decanoyl-ACP + NAD+ | cytosol | - | Psychrobacter_sp._A19_bc63__testmultiplegenomes.RAST.CDS.1584 | -
4-methyl-3-oxo-pentanoyl-ACPNADP+ oxidoreductase | 4-methyl-3-oxo-pentanoyl-ACP + H+ + NADPH <=> 4-methyl-3-hydroxy-pentanoyl-ACP + NADP+ | cytosol | - | Psychrobacter_sp._A19_bc63__testmultiplegenomes.RAST.CDS.448 | -
4-methyl-3-oxo-hexanoyl-ACPNADP+ oxidoreductase | 4-methyl-3-oxo-hexanoyl-ACP + H+ + NADPH <=> 4-methyl-3-hydroxy-hexanoyl-ACP + NADP+ | cytosol | - | Psychrobacter_sp._A19_bc63__testmultiplegenomes.RAST.CDS.448 | -
4-methyl-3-hydroxy-hexanoyl-ACP hydro-lyase | 4-methyl-3-hydroxy-hexanoyl-ACP => 4-methyl-trans-hex-2-enoyl-ACP + H2O | cytosol | - | Psychrobacter_sp._A19_bc63__testmultiplegenomes.RAST.CDS.2339 | -
4-methyl-trans-hex-2-enoyl-ACPNAD+ oxidoreductase (A-specific) | 4-methyl-trans-hex-2-enoyl-ACP + H+ + NADH => 4-methyl-hexanoyl-ACP + NAD+ | cytosol | - | Psychrobacter_sp._A19_bc63__testmultiplegenomes.RAST.CDS.1584 | -
5-methyl-3-oxo-hexanoyl-ACPNADP+ oxidoreductase | 5-methyl-3-oxo-hexanoyl-ACP + H+ + NADPH <=> 5-methyl-3-hydroxy-hexanoyl-ACP + NADP+ | cytosol | - | Psychrobacter_sp._A19_bc63__testmultiplegenomes.RAST.CDS.448 | -
5-methyl-3-hydroxy-hexanoyl-ACP hydro-lyase | 5-methyl-3-hydroxy-hexanoyl-ACP => 5-methyl-trans-hex-2-enoyl-ACP + H2O | cytosol | - | Psychrobacter_sp._A19_bc63__testmultiplegenomes.RAST.CDS.2339 | -
5-methyl-trans-hex-2-enoyl-ACPNAD+ oxidoreductase (A-specific) | 5-methyl-trans-hex-2-enoyl-ACP + H+ + NADH => 5-methyl-hexanoyl-ACP + NAD+ | cytosol | - | Psychrobacter_sp._A19_bc63__testmultiplegenomes.RAST.CDS.1584 | -
6-methyl-3-oxo-heptanoyl-ACPNADP+ oxidoreductase | 6-methyl-3-oxo-heptanoyl-ACP + H+ + NADPH <=> 6-methyl-3-hydroxy-heptanoyl-ACP + NADP+ | cytosol | - | Psychrobacter_sp._A19_bc63__testmultiplegenomes.RAST.CDS.448 | -
6-methyl-3-oxo-octanoyl-ACPNADP+ oxidoreductase | 6-methyl-3-oxo-octanoyl-ACP + H+ + NADPH <=> 6-methyl-3-hydroxy-octanoyl-ACP + NADP+ | cytosol | - | Psychrobacter_sp._A19_bc63__testmultiplegenomes.RAST.CDS.448 | -
7-methyl-3-oxo-octanoyl-ACPNADP+ oxidoreductase | 7-methyl-3-oxo-octanoyl-ACP + H+ + NADPH <=> 7-methyl-3-hydroxy-octanoyl-ACP + NADP+ | cytosol | - | Psychrobacter_sp._A19_bc63__testmultiplegenomes.RAST.CDS.448 | -
7-methyl-3-hydroxy-octanoyl-ACP hydro-lyase | 7-methyl-3-hydroxy-octanoyl-ACP => 7-methyl-trans-oct-2-enoyl-ACP + H2O | cytosol | - | Psychrobacter_sp._A19_bc63__testmultiplegenomes.RAST.CDS.2339 | -
7-methyl-trans-oct-2-enoyl-ACPNAD+ oxidoreductase (A-specific) | 7-methyl-trans-oct-2-enoyl-ACP + H+ + NADH => 7-methyl-octanoyl-ACP + NAD+ | cytosol | - | Psychrobacter_sp._A19_bc63__testmultiplegenomes.RAST.CDS.1584 | -
8-methyl-3-oxo-decanoyl-ACPNADP+ oxidoreductase | 8-methyl-3-oxo-decanoyl-ACP + H+ + NADPH <=> 8-methyl-3-hydroxy-decanoyl-ACP + NADP+ | cytosol | - | Psychrobacter_sp._A19_bc63__testmultiplegenomes.RAST.CDS.448 | -
8-methyl-3-oxo-nonanoyl-ACPNADP+ oxidoreductase | 8-methyl-3-oxo-nonanoyl-ACP + H+ + NADPH <=> 8-methyl-3-hydroxy-nonanoyl-ACP + NADP+ | cytosol | - | Psychrobacter_sp._A19_bc63__testmultiplegenomes.RAST.CDS.448 | -
9-methyl-3-oxo-decanoyl-ACPNADP+ oxidoreductase | 9-methyl-3-oxo-decanoyl-ACP + H+ + NADPH <=> 9-methyl-3-hydroxy-decanoyl-ACP + NADP+ | cytosol | - | Psychrobacter_sp._A19_bc63__testmultiplegenomes.RAST.CDS.448 | -
acyl-CoA dehydrogenase (hexanoyl-CoA) | FAD + Hexanoyl-CoA (n-C6:0CoA) <=> FADH2 + trans-Hex-2-enoyl-CoA | cytosol | 1.3.99.3 | (Psychrobacter_sp._A19_bc63__testmultiplegenomes.RAST.CDS.816 or Psychrobacter_sp._A19_bc63__testmultiplegenomes.RAST.CDS.2883 or Psychrobacter_sp._A19_bc63__testmultiplegenomes.RAST.CDS.1906 or Psychrobacter_sp._A19_bc63__testmultiplegenomes.RAST.CDS.817 or Psychrobacter_sp._A19_bc63__testmultiplegenomes.RAST.CDS.1281 or Psychrobacter_sp._A19_bc63__testmultiplegenomes.RAST.CDS.2882 or Psychrobacter_sp._A19_bc63__testmultiplegenomes.RAST.CDS.56 or Psychrobacter_sp._A19_bc63__testmultiplegenomes.RAST.CDS.1280 or Psychrobacter_sp._A19_bc63__testmultiplegenomes.RAST.CDS.1907) or (Psychrobacter_sp._A19_bc63__testmultiplegenomes.RAST.CDS.1544 or Psychrobacter_sp._A19_bc63__testmultiplegenomes.RAST.CDS.1545) | -
3-hydroxyacyl-CoA dehydratase (3-hydroxyhexanoyl-CoA) | (S)-3-Hydroxyhexanoyl-CoA <=> H2O + trans-Hex-2-enoyl-CoA | cytosol | 4.2.1.17, 4.2.1.74 | Psychrobacter_sp._A19_bc63__testmultiplegenomes.RAST.CDS.1456 or (Psychrobacter_sp._A19_bc63__testmultiplegenomes.RAST.CDS.411 or Psychrobacter_sp._A19_bc63__testmultiplegenomes.RAST.CDS.1285 or Psychrobacter_sp._A19_bc63__testmultiplegenomes.RAST.CDS.3533 or Psychrobacter_sp._A19_bc63__testmultiplegenomes.RAST.CDS.3025 or Psychrobacter_sp._A19_bc63__testmultiplegenomes.RAST.CDS.3024 or Psychrobacter_sp._A19_bc63__testmultiplegenomes.RAST.CDS.2217) | -
acyl-CoA dehydrogenase (octanoyl-CoA) | FAD + Octanoyl-CoA (n-C8:0CoA) <=> FADH2 + trans-Oct-2-enoyl-CoA | cytosol | 1.3.3.6, 1.3.8.7, 1.3.8.8 | Psychrobacter_sp._A19_bc63__testmultiplegenomes.RAST.CDS.816 or Psychrobacter_sp._A19_bc63__testmultiplegenomes.RAST.CDS.2883 or Psychrobacter_sp._A19_bc63__testmultiplegenomes.RAST.CDS.1906 or Psychrobacter_sp._A19_bc63__testmultiplegenomes.RAST.CDS.817 or Psychrobacter_sp._A19_bc63__testmultiplegenomes.RAST.CDS.1281 or Psychrobacter_sp._A19_bc63__testmultiplegenomes.RAST.CDS.2882 or Psychrobacter_sp._A19_bc63__testmultiplegenomes.RAST.CDS.56 or Psychrobacter_sp._A19_bc63__testmultiplegenomes.RAST.CDS.1280 or Psychrobacter_sp._A19_bc63__testmultiplegenomes.RAST.CDS.1907 | -
3-hydroxyacyl-CoA dehydratase (3-hydroxyoctanoyl-CoA) | (S)-3-Hydroxyoctanoyl-CoA <=> H2O + trans-Oct-2-enoyl-CoA | cytosol | 4.2.1.17, 4.2.1.74 | (Psychrobacter_sp._A19_bc63__testmultiplegenomes.RAST.CDS.3533 or Psychrobacter_sp._A19_bc63__testmultiplegenomes.RAST.CDS.1285 or Psychrobacter_sp._A19_bc63__testmultiplegenomes.RAST.CDS.411 or Psychrobacter_sp._A19_bc63__testmultiplegenomes.RAST.CDS.3024 or Psychrobacter_sp._A19_bc63__testmultiplegenomes.RAST.CDS.2217 or Psychrobacter_sp._A19_bc63__testmultiplegenomes.RAST.CDS.3025) or Psychrobacter_sp._A19_bc63__testmultiplegenomes.RAST.CDS.1456 | -
acyl-CoA dehydrogenase (decanoyl-CoA) | Decanoyl-CoA (n-C10:0CoA) + FAD <=> trans-Dec-2-enoyl-CoA + FADH2 | cytosol | 1.3.99.3 | Psychrobacter_sp._A19_bc63__testmultiplegenomes.RAST.CDS.1281 or Psychrobacter_sp._A19_bc63__testmultiplegenomes.RAST.CDS.2882 or Psychrobacter_sp._A19_bc63__testmultiplegenomes.RAST.CDS.1906 or Psychrobacter_sp._A19_bc63__testmultiplegenomes.RAST.CDS.817 or Psychrobacter_sp._A19_bc63__testmultiplegenomes.RAST.CDS.1907 or Psychrobacter_sp._A19_bc63__testmultiplegenomes.RAST.CDS.1280 or Psychrobacter_sp._A19_bc63__testmultiplegenomes.RAST.CDS.56 or Psychrobacter_sp._A19_bc63__testmultiplegenomes.RAST.CDS.816 or Psychrobacter_sp._A19_bc63__testmultiplegenomes.RAST.CDS.2883 | -
3-hydroxyacyl-CoA dehydratase (3-hydroxydecanoyl-CoA) | (S)-3-Hydroxydecanoyl-CoA <=> trans-Dec-2-enoyl-CoA + H2O | cytosol | 4.2.1.17, 4.2.1.74 | (Psychrobacter_sp._A19_bc63__testmultiplegenomes.RAST.CDS.3024 or Psychrobacter_sp._A19_bc63__testmultiplegenomes.RAST.CDS.2217 or Psychrobacter_sp._A19_bc63__testmultiplegenomes.RAST.CDS.3025 or Psychrobacter_sp._A19_bc63__testmultiplegenomes.RAST.CDS.3533 or Psychrobacter_sp._A19_bc63__testmultiplegenomes.RAST.CDS.1285 or Psychrobacter_sp._A19_bc63__testmultiplegenomes.RAST.CDS.411) or Psychrobacter_sp._A19_bc63__testmultiplegenomes.RAST.CDS.1456 | -
acyl-CoA dehydrogenase (dodecanoyl-CoA) | Dodecanoyl-CoA (n-C12:0CoA) + FAD <=> trans-Dodec-2-enoyl-CoA + FADH2 | cytosol | 1.3.3.6, 1.3.8.7, 1.3.8.8 | Psychrobacter_sp._A19_bc63__testmultiplegenomes.RAST.CDS.1907 or Psychrobacter_sp._A19_bc63__testmultiplegenomes.RAST.CDS.1280 or Psychrobacter_sp._A19_bc63__testmultiplegenomes.RAST.CDS.56 or Psychrobacter_sp._A19_bc63__testmultiplegenomes.RAST.CDS.1281 or Psychrobacter_sp._A19_bc63__testmultiplegenomes.RAST.CDS.2882 or Psychrobacter_sp._A19_bc63__testmultiplegenomes.RAST.CDS.1906 or Psychrobacter_sp._A19_bc63__testmultiplegenomes.RAST.CDS.817 or Psychrobacter_sp._A19_bc63__testmultiplegenomes.RAST.CDS.816 or Psychrobacter_sp._A19_bc63__testmultiplegenomes.RAST.CDS.2883 | -
3-hydroxyacyl-CoA dehydratase (3-hydroxydodecanoyl-CoA) | (S)-3-Hydroxydodecanoyl-CoA <=> trans-Dodec-2-enoyl-CoA + H2O | cytosol | 4.2.1.17, 4.2.1.74 | (Psychrobacter_sp._A19_bc63__testmultiplegenomes.RAST.CDS.2217 or Psychrobacter_sp._A19_bc63__testmultiplegenomes.RAST.CDS.3024 or Psychrobacter_sp._A19_bc63__testmultiplegenomes.RAST.CDS.3025 or Psychrobacter_sp._A19_bc63__testmultiplegenomes.RAST.CDS.3533 or Psychrobacter_sp._A19_bc63__testmultiplegenomes.RAST.CDS.1285 or Psychrobacter_sp._A19_bc63__testmultiplegenomes.RAST.CDS.411) or Psychrobacter_sp._A19_bc63__testmultiplegenomes.RAST.CDS.1456 | -
enoyl-[acyl-carrier-protein] reductase (NADH) (n-C10:0) | H+ + NADH + trans-Dec-2-enoyl-[acyl-carrier protein] => Decanoyl-ACP (n-C10:0ACP) + NAD+ | cytosol | 2.3.1.- | Psychrobacter_sp._A19_bc63__testmultiplegenomes.RAST.CDS.1584 | -
3-oxoacyl-[acyl-carrier-protein] synthase (n-C12:0) | Decanoyl-ACP (n-C10:0ACP) + H+ + Malonyl-[acyl-carrier protein] => 3-Oxododecanoyl-[acyl-carrier protein] + acyl carrier protein + CO2 | cytosol | 2.3.1.86 | Psychrobacter_sp._A19_bc63__testmultiplegenomes.RAST.CDS.2976 or Psychrobacter_sp._A19_bc63__testmultiplegenomes.RAST.CDS.3080 | -
3-oxoacyl-[acyl-carrier-protein] reductase (n-C12:0) | 3-Oxododecanoyl-[acyl-carrier protein] + H+ + NADPH <=> (R)-3-Hydroxydodecanoyl-[acyl-carrier protein] + NADP+ | cytosol | 1.1.1.100, 2.3.1.-, 2.3.1.85 | Psychrobacter_sp._A19_bc63__testmultiplegenomes.RAST.CDS.606 or Psychrobacter_sp._A19_bc63__testmultiplegenomes.RAST.CDS.448 | -
3-hydroxyacyl-[acyl-carrier-protein] dehydratase (n-C12:0) | (R)-3-Hydroxydodecanoyl-[acyl-carrier protein] => H2O + trans-Dodec-2-enoyl-[acyl-carrier protein] | cytosol | 2.3.1.-, 2.3.1.85, 2.3.1.86 | Psychrobacter_sp._A19_bc63__testmultiplegenomes.RAST.CDS.2339 | -
enoyl-[acyl-carrier-protein] reductase (NADH) (n-C12:0) | H+ + NADH + trans-Dodec-2-enoyl-[acyl-carrier protein] => Dodecanoyl-ACP (n-C12:0ACP) + NAD+ | cytosol | 2.3.1.- | Psychrobacter_sp._A19_bc63__testmultiplegenomes.RAST.CDS.1584 | -
3-oxoacyl-[acyl-carrier-protein] synthase (n-C14:0) | Dodecanoyl-ACP (n-C12:0ACP) + H+ + Malonyl-[acyl-carrier protein] => 3-Oxotetradecanoyl-[acyl-carrier protein] + acyl carrier protein + CO2 | cytosol | 2.3.1.86 | Psychrobacter_sp._A19_bc63__testmultiplegenomes.RAST.CDS.2976 or Psychrobacter_sp._A19_bc63__testmultiplegenomes.RAST.CDS.3080 | -
3-oxoacyl-[acyl-carrier-protein] reductase (n-C14:0) | 3-Oxotetradecanoyl-[acyl-carrier protein] + H+ + NADPH <=> (R)-3-Hydroxytetradecanoyl-[acyl-carrier protein] + NADP+ | cytosol | 1.1.1.100, 2.3.1.-, 2.3.1.85 | Psychrobacter_sp._A19_bc63__testmultiplegenomes.RAST.CDS.606 or Psychrobacter_sp._A19_bc63__testmultiplegenomes.RAST.CDS.448 | -
acyl-[acyl-carrier-protein] synthetase  (n-C14:1) | acyl carrier protein + ATP + tetradecenoate (n-C14:1) => AMP + Diphosphate + cis-tetradec-7-enoyl-[acyl-carrier protein] (n-C14:1) | cytosol | 6.2.1.20 | Psychrobacter_sp._A19_bc63__testmultiplegenomes.RAST.CDS.607 | -
acyl-[acyl-carrier-protein] synthetase  (n-C16:1) | acyl carrier protein + ATP + Hexadecenoate (n-C16:1) => AMP + cis-hexadec-9-enoyl-[acyl-carrier protein] (n-C16:1) + Diphosphate | cytosol | - | Psychrobacter_sp._A19_bc63__testmultiplegenomes.RAST.CDS.607 | -
acyl-[acyl-carrier-protein] synthetase  (n-C12:0) | acyl carrier protein + ATP + laurate => AMP + Dodecanoyl-ACP (n-C12:0ACP) + Diphosphate | cytosol | 6.2.1. | Psychrobacter_sp._A19_bc63__testmultiplegenomes.RAST.CDS.607 | -
acyl-[acyl-carrier-protein] synthetase  (n-C10:0) | acyl carrier protein + ATP + Decanoate (n-C10:0) => AMP + Decanoyl-ACP (n-C10:0ACP) + Diphosphate | cytosol | 6.2.1.20 | Psychrobacter_sp._A19_bc63__testmultiplegenomes.RAST.CDS.607 | -
10-methyl-trans-undec-2-enoyl-ACPNAD+ oxidoreductase (A-specific) | 10-methyl-trans-undec-2-enoyl-ACP + H+ + NADH => 10-methyl-undecanoyl-ACP + NAD+ | cytosol | - | Psychrobacter_sp._A19_bc63__testmultiplegenomes.RAST.CDS.1584 | -
12-methyl-trans-tridec-2-enoyl-ACPNAD+ oxidoreductase (A-specific) | 12-methyl-trans-tridec-2-enoyl-ACP + H+ + NADH => 12-methyl-tridecanoyl-ACP + NAD+ | cytosol | - | Psychrobacter_sp._A19_bc63__testmultiplegenomes.RAST.CDS.1584 | -
12-methyl-trans-tetra-dec-2-enoyl-ACPNAD+ oxidoreductase (A-specific) | 12-methyl-trans-tetra-dec-2-enoyl-ACP + H+ + NADH => 12-methyl-tetra-decanoyl-ACP + NAD+ | cytosol | - | Psychrobacter_sp._A19_bc63__testmultiplegenomes.RAST.CDS.1584 | -
13-methyl-trans-tetra-dec-2-enoyl-ACPNAD+ oxidoreductase (A-specific) | 13-methyl-trans-tetra-dec-2-enoyl-ACP + H+ + NADH => 13-methyl-tetra-decanoyl-ACP + NAD+ | cytosol | - | Psychrobacter_sp._A19_bc63__testmultiplegenomes.RAST.CDS.1584 | -
enoyl-[acyl-carrier-protein] reductase (NADH) (n-C14:0) | H+ + NADH + trans-Tetradec-2-enoyl-[acyl-carrier protein] => Myristoyl-ACP (n-C14:0ACP) + NAD+ | cytosol | 2.3.1.- | Psychrobacter_sp._A19_bc63__testmultiplegenomes.RAST.CDS.1584 | -
3-oxoacyl-[acyl-carrier-protein] synthase (n-C16:0) | H+ + Malonyl-[acyl-carrier protein] + Myristoyl-ACP (n-C14:0ACP) => 3-Oxohexadecanoyl-[acyl-carrier protein] + acyl carrier protein + CO2 | cytosol | 2.3.1.86 | Psychrobacter_sp._A19_bc63__testmultiplegenomes.RAST.CDS.2976 or Psychrobacter_sp._A19_bc63__testmultiplegenomes.RAST.CDS.3080 | -
3-oxoacyl-[acyl-carrier-protein] reductase (n-C16:0) | 3-Oxohexadecanoyl-[acyl-carrier protein] + H+ + NADPH <=> R-3-hydroxypalmitoyl-[acyl-carrier protein] + NADP+ | cytosol | 1.1.1.100, 2.3.1.-, 2.3.1.85 | Psychrobacter_sp._A19_bc63__testmultiplegenomes.RAST.CDS.606 or Psychrobacter_sp._A19_bc63__testmultiplegenomes.RAST.CDS.448 | -
3-hydroxyacyl-[acyl-carrier-protein] dehydratase (n-C16:0) | R-3-hydroxypalmitoyl-[acyl-carrier protein] => H2O + trans-Hexadec-2-enoyl-[acyl-carrier protein] | cytosol | 2.3.1.-, 2.3.1.85, 2.3.1.86 | Psychrobacter_sp._A19_bc63__testmultiplegenomes.RAST.CDS.2339 | -
enoyl-[acyl-carrier-protein] reductase (NADH) (n-C16:0) | H+ + NADH + trans-Hexadec-2-enoyl-[acyl-carrier protein] => NAD+ + Palmitoyl-ACP (n-C16:0ACP) | cytosol | 1.3.1.9 | Psychrobacter_sp._A19_bc63__testmultiplegenomes.RAST.CDS.1584 | -
3-oxoacyl-[acyl-carrier-protein] synthase (n-C18:0) | H+ + Malonyl-[acyl-carrier protein] + Palmitoyl-ACP (n-C16:0ACP) => 3-Oxooctadecanoyl-[acyl-carrier protein] + acyl carrier protein + CO2 | cytosol | 2.3.1.41 | Psychrobacter_sp._A19_bc63__testmultiplegenomes.RAST.CDS.2976 or Psychrobacter_sp._A19_bc63__testmultiplegenomes.RAST.CDS.3080 | -
3-oxoacyl-[acyl-carrier-protein] reductase (n-C18:0) | 3-Oxooctadecanoyl-[acyl-carrier protein] + H+ + NADPH <=> (R)-3-Hydroxyoctadecanoyl-[acyl-carrier protein] + NADP+ | cytosol | 1.1.1.100 | Psychrobacter_sp._A19_bc63__testmultiplegenomes.RAST.CDS.448 or Psychrobacter_sp._A19_bc63__testmultiplegenomes.RAST.CDS.606 | -
3-hydroxyacyl-[acyl-carrier-protein] dehydratase (n-C18:0) | (R)-3-Hydroxyoctadecanoyl-[acyl-carrier protein] => H2O + trans-octadec-2-enoyl-[acyl-carrier protein] | cytosol | 2.3.1.-, 4.2.1.-, 4.2.1.61 | Psychrobacter_sp._A19_bc63__testmultiplegenomes.RAST.CDS.2339 | -
enoyl-[acyl-carrier-protein] reductase (NADH) (n-C18:0) | H+ + NADH + trans-octadec-2-enoyl-[acyl-carrier protein] => NAD+ + Octadecanoyl-ACP (n-C18:0ACP) | cytosol | 1.3.1.9 | Psychrobacter_sp._A19_bc63__testmultiplegenomes.RAST.CDS.1584 | -

Subsystem: Fatty acid synthesis